One subsystem of pfal_Schizont (Chenmengpin/computational-biology), a genome-scale metabolic model of Plasmodium falciparum 3D7: 3 reactions and 1 gene.

1. phosphatidylcholine-sterol O-acyltransferase
   cholesterol + phosphatidylcholine(plasmodium,C16:0,C18:1) -> (chole)sterol_ester + lysophosphatidylcholine(plasmodium,C18:1)  (cytosol)
   Genes: PL [PF3D7_0629300]

2. phosphatidylcholine-sterol O-acyltransferase
   cholesterol + phosphatidylcholine(plasmodium,C16:0,C18:2) -> (chole)sterol_ester + lysophosphatidylcholine(plasmodium,C18:2)  (cytosol)
   Genes: PL [PF3D7_0629300]

3. phosphatidylcholine-sterol O-acyltransferase
   phosphatidylcholine(plasmodium,C16:0,C20:4) + cholesterol -> (chole)sterol_ester + lysophosphatidylcholine(plasmodium,C20:4)  (cytosol)
   Genes: PL [PF3D7_0629300]

Subsystem: Utilization of Phospholipids